One subsystem of KBase model GCF_000178115.2, a genome-scale metabolic model of Ethanoligenens harbinense YUAN-3: 11 reactions and 13 genes.
The model file names no subsystems; reactions are grouped by the subsystem or pathway that their identifiers have in BiGG, VMH, KEGG or MetaCyc, so a group may be only a fragment of its pathway.

reaction | equation | compartment | EC | gene rule | PMID
ATP:D-tagatose-6-phosphate 1-phosphotransferase | ATP + D-Tagatose 6-phosphate <-> ADP + H+ + D-Tagatose 1,6-biphosphate | cytosol | 2.7.1.11, 2.7.1.144, 2.7.1.56 | ETHHA_RS07495 or ETHHA_RS06810 | -
UDPglucose 4-epimerase | UDP-glucose <-> UDP-galactose | cytosol | 5.1.3.2 | ETHHA_RS03865 and ETHHA_RS04095 | -
UDP-D-galactopyranose furanomutase | UDP-galactose <-> UDP-D-galacto-1,4-furanose | cytosol | 5.4.99.9 | ETHHA_RS03310 | -
UTP:alpha-D-galactose-1-phosphate uridylyltransferase | UTP + D-Galactose 1-phosphate <-> PPi + UDP-galactose | cytosol | 2.7.7.10 | ETHHA_RS03860 and ETHHA_RS08980 | -
a-galactosidase (stachyose) | H2O + Stachyose -> Galactose + Melitose | cytosol | 3.2.1.22 | ETHHA_RS08955 and ETHHA_RS04575 | -
melibiose galactohydrolase | H2O + Melibiose <-> D-Glucose + Galactose | cytosol | 3.2.1.22 | ETHHA_RS08955 and ETHHA_RS04575 | -
ATP:D-galactose 1-phosphotransferase | ATP + Galactose <-> ADP + H+ + D-Galactose 1-phosphate | cytosol | 2.7.1.6 | ETHHA_RS03855 and ETHHA_RS08975 | -
Raffinose galactohydrolase | H2O + Melitose -> Sucrose + Galactose | cytosol | 3.2.1.22 | ETHHA_RS08955 and ETHHA_RS04575 | -
sucrose glucohydrolase | H2O + Sucrose -> D-Glucose + D-Fructose | cytosol | 3.2.1.10, 3.2.1.20, 3.2.1.48 | ETHHA_RS03800 | -
Raffinose fructohydrolase | H2O + Melitose -> D-Fructose + Melibiose | cytosol | 3.2.1.26 | ETHHA_RS04215 | -
rxn03838 | H2O + Manninotriose -> Galactose + Melibiose | cytosol | 3.2.1.22 | ETHHA_RS08955 and ETHHA_RS04575 | -

Genes: ETHHA_RS07495, ETHHA_RS06810, ETHHA_RS03865, ETHHA_RS04095, ETHHA_RS03800, ETHHA_RS03310, ETHHA_RS08955, ETHHA_RS04575, ETHHA_RS03860, ETHHA_RS08980, ETHHA_RS04215, ETHHA_RS03855, ETHHA_RS08975

Subsystem: Galactose metabolism